streptomycin biosynthesis in an organism or community that the file does not name
Subsystem of filtered-Reactions.tbl (DriesClose/Validation-PaRMMoSaHN), a genome-scale metabolic model of an organism or community that the file does not name. It holds 6 reactions and 5 genes.

reaction | equation | compartment | EC | gene rule | PMID
rxn00704_c0: alpha-D-Glucose 1-phosphate 1,6-phosphomutase | Glucose-1-phosphate <=> D-glucose-6-phosphate | cytosol | 5.4.2.2, 2.7.5.1 | OCPOBL_27565 | -
rxn00778_c0: D-Ribose 1,5-phosphomutase | Ribose 1-phosphate <=> ribose-5-phosphate | cytosol | 5.4.2.7, 2.7.5.6 | OCPOBL_01115 or OCPOBL_11070 or OCPOBL_15870 or OCPOBL_27565 | -
rxn00879_c0: myo-Inositol:NAD+ 2-oxidoreductase | NAD + L-Inositol <=> H+ + NADH + 2-Inosose | cytosol | 1.1.1.18 | OCPOBL_00585 | -
rxn02379_c0: alpha-D-Hexose 1-phosphate 1,6-phosphomutase | alpha-D-Hexose 1-phosphate <=> alpha-D-Hexose 6-phosphate | cytosol | 5.4.2.2, 2.7.5.1 | OCPOBL_27565 | -
rxn12204_c0: alpha-D-glucose 1,6-phosphomutase | Glucose-1-phosphate <=> beta-D-Glucose 6-phosphate | cytosol | 5.4.2.2, 2.7.5.1 | OCPOBL_27565 | -
rxn15115_c0: D-Ribose 1,5-phosphomutase | Ribose 1-phosphate <=> alpha-D-Ribose 5-phosphate | cytosol | 5.4.2.7, 2.7.5.6 | OCPOBL_01115 or OCPOBL_11070 or OCPOBL_15870 or OCPOBL_27565 | -